# Alanine, aspartate and glutamate metabolism - Diaphorobacter sp. JS3051
KEGG pathway dis00250
Organism: Diaphorobacter sp. JS3051 (Prokaryotes > Bacteria > Betaproteobacteria > Diaphorobacter)
Genes are placed on KEGG's reference pathway by orthology. The organism may not use every step.
Only part of this genome's gene assignments is listed here.
Class: Metabolism > Amino acid metabolism

[Reactions]
L-Glutamate <=> Ammonia + 2-Oxoglutarate. L-Glutamate + NADP+ + H2O <=> 2-Oxoglutarate + Ammonia + NADPH + H+ (R00248, EC 1.4.1.4). Catalysed by glutamate dehydrogenase (NADP+): gdhA (I3K84_17395).
L-Glutamate => L-Glutamine. ATP + L-Glutamate + Ammonia <=> ADP + Orthophosphate + L-Glutamine (R00253, EC 6.3.1.2). Catalysed by glutamine synthetase: glnA (I3K84_18490).
L-Glutamine => Ammonia + L-Glutamate. L-Glutamine + H2O <=> L-Glutamate + Ammonia (R00256, EC 6.3.5.5). Catalysed by carbamoyl-phosphate synthase large subunit: carB (I3K84_05535); carbamoyl-phosphate synthase small subunit: carA (I3K84_05545).
L-Glutamine => Carbamoyl phosphate. 2 ATP + L-Glutamine + HCO3- + H2O <=> 2 ADP + Orthophosphate + L-Glutamate + Carbamoyl phosphate (R00575, EC 6.3.5.5). Catalysed by carbamoyl-phosphate synthase large subunit: carB; carbamoyl-phosphate synthase small subunit: carA.
L-Glutamine => D-Glucosamine 6-phosphate. L-Glutamine + D-Fructose 6-phosphate <=> L-Glutamate + D-Glucosamine 6-phosphate (R00768, EC 2.6.1.16). Catalysed by glutamine---fructose-6-phosphate transaminase (isomerizing): glmS (I3K84_09805).
L-Glutamine => 5-Phosphoribosylamine. 5-Phosphoribosylamine + Diphosphate + L-Glutamate <=> L-Glutamine + 5-Phospho-alpha-D-ribose 1-diphosphate + H2O (R01072, EC 2.4.2.14). Catalysed by amidophosphoribosyltransferase: purF (I3K84_02010).
(S)-1-Pyrroline-5-carboxylate <=> L-Glutamate. (S)-1-Pyrroline-5-carboxylate + NAD+ + 2 H2O <=> L-Glutamate + NADH + H+ (R00707, EC 1.2.1.88). Catalysed by RHH-type transcriptional regulator, proline utilization regulon repressor / proline dehydrogenase / delta 1-pyrroline-5-carboxylate dehydrogenase: putA (I3K84_05750).
(S)-1-Pyrroline-5-carboxylate <=> L-Glutamate. (S)-1-Pyrroline-5-carboxylate + NADP+ + 2 H2O <=> L-Glutamate + NADPH + H+ (R00708, EC 1.2.1.88). Catalysed by RHH-type transcriptional regulator, proline utilization regulon repressor / proline dehydrogenase / delta 1-pyrroline-5-carboxylate dehydrogenase: putA.
L-Aspartate => Oxaloacetate. L-Aspartate + H2O + Oxygen <=> Oxaloacetate + Ammonia + Hydrogen peroxide (R00357, EC 1.4.3.16). Catalysed by L-aspartate oxidase: nadB (I3K84_07965).
L-Asparagine => L-Aspartate. L-Asparagine + H2O <=> L-Aspartate + Ammonia (R00485, EC 3.5.1.1). Catalysed by L-asparaginase / beta-aspartyl-peptidase: I3K84_13240.
N6-(1,2-Dicarboxyethyl)-AMP => Fumarate. N6-(1,2-Dicarboxyethyl)-AMP <=> Fumarate + AMP (R01083, EC 4.3.2.2). Catalysed by adenylosuccinate lyase: purB (I3K84_13990).
L-Aspartate => N-(L-Arginino)succinate. ATP + L-Citrulline + L-Aspartate <=> AMP + Diphosphate + N-(L-Arginino)succinate (R01954, EC 6.3.4.5). Catalysed by argininosuccinate synthase: argG (I3K84_01975).
N-(L-Arginino)succinate => Fumarate. N-(L-Arginino)succinate <=> Fumarate + L-Arginine (R01086, EC 4.3.2.1). Catalysed by argininosuccinate lyase: argH (I3K84_06985).
